One subsystem of Stanieria-Cyanosphaera (paromita98/RECONSTRUCTION-OF-GENOME-SCALE-METABOLIC-MODEL), a genome-scale metabolic model of Stanieria cyanosphaera: 3 reactions and 1 gene.

1. Acetate:CoA ligase (AMP-forming), EC 6.2.1.1
   ATP + CoA + Acetate => PPi + H+ + AMP + Acetyl-CoA  (cytosol)
   Genes: NC_019748_1_3292701_3294653
   KEGG R00235; MetaNetX MNXR95413

2. ATP:acetate adenylyltransferase, EC 6.2.1.1
   ATP + Acetate => PPi + Acetyl adenylate  (cytosol)
   Genes: NC_019748_1_3292701_3294653
   KEGG R00316; MetaNetX MNXR105307

3. acetyl adenylate:CoA acetyltransferase, EC 6.2.1.1
   CoA + Acetyl adenylate => H+ + AMP + Acetyl-CoA  (cytosol)
   Genes: NC_019748_1_3292701_3294653
   KEGG R00236; MetaNetX MNXR105304

Subsystem: colupulone and cohumulone biosynthesis